Exchange and demand reactions in Megamonas funiformis
Subsystem of 437897.0 (lanl/friendlyNets), a genome-scale metabolic model of Megamonas funiformis. It holds 120 reactions.

Boundary reactions, extracellular space, both ways: H+; Fumarate; Succinate; L-methionine R-oxide; Pb; L-alanylglycine; ala-L-Thr-L; PPi; ala-L-glu-L; Salicin; L-Proline; Na+; Cd2+; Cbl; GLUM; D-Fructose; L-Glutamate; Cu2+; L-Leucine; L-Arabinose; D-Mannitol; chromate; Cys-Gly; (R)-3-Hydroxybutanoate; GLCN; NH3; Ni2+; hexanesulfonate; Maltose; Gly-Met; Phosphate; L-Methionine; Zn2+; ala-L-asp-L; D-Glucose; Deoxycytidine; Sucrose; Melibiose; ethanesulfonate; Dulcose; Taurine; Gly-Phe; PAN; Xylose; D-Methionine; L-Aspartate; N-Acetyl-D-glucosamine; L-Alanine; Gly-Cys; Ursin; Glucuronate; XAN; Gly-Gln; Riboflavin; Sorbitol; Vitamin B12r; D-Galacturonate; D-Alanine; Galactose; K+; D-Mannose; Fe2+; Isethionate; butanesulfonate; BET; D-Mucic acid; L-Tryptophan; Gly-Tyr; D-Glucarate; Mn2+; Co2+; L-Methionine S-oxide; Hg2+; Ala-Leu; L-Cysteate; gly-asp-L; MOPS; TRHL; Sulfoacetate; gly-pro-L; Mg; L-Fucose; Sulfate; Gly-Leu; L-Tyrosine; L-Isoleucine; BIOT; Vitamin B12; gly-glu-L; methanesulfonate; Ala-Gln; L-Glutamine; met-L-ala-L; L-Valine; gly-asn-L; LACT; Ala-His; L-Phenylalanine; L-Malate; CELB; L-Lysine; Ciliatine; Calomide; Ala-Ala; N-Acetylmuramate; Oxalate; Formate; H2O; fe3; O2; CO2.
Boundary reactions, cytosol, leaves the system: S-Adenosyl-4-methylthio-2-oxobutanoate; Biomass; glycogen(n-1).
Boundary reactions, extracellular space, enters the system: Thiamin; GSH; Ca2+; Heme; Cl-; 1,2-Diacyl-sn-glycerol dioctadecanoyl.